Fatty acid synthesis in an organism or community that the file does not name
Subsystem of lane122s000542_bin.1.s (franciscozorrilla/soil_auxo), a genome-scale metabolic model of an organism or community that the file does not name. It holds 4 reactions and 4 genes.
The model file names no subsystems; reactions are grouped by the subsystem or pathway that their identifiers have in BiGG, VMH, KEGG or MetaCyc, so a group may be only a fragment of its pathway.

- Dodecanoyl-ACP (n-C12:0ACP) + 2 H+ + Malonyl-[acyl-carrier protein] + NADPH -> Acyl carrier protein + CO2 + H2O + NADP+ + Cis-tetradec-7-enoyl-[acyl-carrier protein] (n-C14:1) in the cytosol. Fatty acid biosynthesis (n-C14:1), encoded by NODE_2_length_640104_cov_155_374550_327 or (NODE_2_length_640104_cov_155_374550_327 and NODE_7_length_231275_cov_158_784103_67).
- Acetyl-CoA + 23 H+ + 8 Malonyl CoA + 16 NADPH -> 8 CO2 + 9 CoA + 7 H2O + 16 NADP+ + Octadecanoate (n-C18:0) in the cytosol. B-ketoacyl synthetase (octadecanoate) (EC 2.3.1.41), encoded by NODE_15_length_62505_cov_164_725620_48 or (NODE_15_length_62505_cov_164_725620_48 and NODE_2_length_640104_cov_155_374550_259).
- Acetyl-CoA + 22 H+ + 8 Malonyl CoA + 15 NADPH -> 8 CO2 + 9 CoA + 7 H2O + 15 NADP+ + Octadecenoate (n-C18:1) in the cytosol. B-ketoacyl synthetase (n-C18:1), encoded by NODE_15_length_62505_cov_164_725620_48 or (NODE_15_length_62505_cov_164_725620_48 and NODE_2_length_640104_cov_155_374550_259).
- Acetyl-CoA + 19 H+ + 7 Malonyl CoA + 13 NADPH -> 7 CO2 + 8 CoA + 6 H2O + Hexadecenoate (n-C16:1) + 13 NADP+ in the cytosol. B-ketoacyl synthetase (n-C16:1), encoded by NODE_15_length_62505_cov_164_725620_48 or (NODE_15_length_62505_cov_164_725620_48 and NODE_2_length_640104_cov_155_374550_259).